One subsystem of Path2Models BMID000000140653, a genome-scale metabolic model of Shigella flexneri 2a str. 301: 35 reactions and 41 genes.
The model assigns no subsystems; reactions are grouped by the KEGG pathway of their KEGG reaction, so a group may be only a fragment of its pathway. Arrows are two-way because the pipeline did not curate directions.

reaction | equation | compartment | EC | gene rule | PMID
alpha-D-Glucose 1-phosphate 1,6-phosphomutase | alpha-D-glucose 6-phosphate(2-) ⇌ alpha-D-glucose 1-phosphate(2-) | intracellular | 5.4.2.10, 5.4.2.2, 5.4.2.5, 5.4.2.6, 5.4.2.8 | pgm or MetaCyc_GD39_218589_MONOMER | -
UTP:alpha-D-glucose-1-phosphate uridylyltransferase | H(+) + diphosphate(3-) + UDP-D-glucose(2-) ⇌ H(+) + UTP (3-) + alpha-D-glucose 1-phosphate(2-) | intracellular | 2.7.7.9 | galU or galF or MetaCyc_GD39_219238_MONOMER or MetaCyc_GD39_220126_MONOMER | -
UDP-glucose:alpha-D-galactose-1-phosphate uridylyltransferase | alpha-D-galactose 1-phosphate(2-) + UDP-D-glucose(2-) ⇌ alpha-D-glucose 1-phosphate(2-) + UDP-alpha-D-galactose | intracellular | 2.7.7.12 | galT or MetaCyc_GD39_218527_MONOMER | -
UDP-glucose 4-epimerase | UDP-D-glucose(2-) ⇌ UDP-alpha-D-galactose | intracellular | 5.1.3.2 | galE or MetaCyc_GD39_218526_MONOMER | -
UTP:alpha-D-galactose-1-phosphate uridylyltransferase | H(+) + diphosphate(3-) + UDP-alpha-D-galactose ⇌ H(+) + UTP (3-) + alpha-D-galactose 1-phosphate(2-) | intracellular | 2.7.7.10 | galT | -
ATP:D-galactose 1-phosphotransferase | H(+) + alpha-D-galactose 1-phosphate(2-) + ADP ⇌ ATP + D-galactopyranose | intracellular | 2.7.1.6 | galK | -
R03634 | raffinose + D-galactopyranose ⇌ stachyose + H2O | intracellular | 3.2.1.22 | melA | -
Stachyose fructohydrolase | stachyose + H2O ⇌ beta-D-fructofuranose + manninotriose | intracellular | 3.2.1.26 | SF2430 | -
R05549 | melibiose + D-galactopyranose ⇌ manninotriose + H2O | intracellular | 3.2.1.22 | melA | -
sucrose glucohydrolase | sucrose + H2O ⇌ beta-D-fructofuranose + D-glucopyranose | intracellular | 3.2.1.10, 3.2.1.20, 3.2.1.26, 3.2.1.48 | malZ or yihQ | -
Raffinose fructohydrolase | H2O + raffinose ⇌ melibiose + beta-D-fructofuranose | intracellular | 3.2.1.26 | SF2430 | -
melibiose galactohydrolase | melibiose + H2O ⇌ D-glucopyranose + D-galactopyranose | intracellular | 3.2.1.20, 3.2.1.22 | melA | -
Raffinose galactohydrolase | H2O + raffinose ⇌ sucrose + D-galactopyranose | intracellular | 3.2.1.22 | melA | -
Galactosylglycerol galactohydrolase | H2O + 3-beta-D-galactosyl-sn-glycerol ⇌ alditol + D-galactopyranose | intracellular | 3.2.1.22 | melA | -
Epimelibiose galactohydrolase | H2O + Epimelibiose ⇌ D-mannopyranose + D-galactopyranose | intracellular | 3.2.1.22 | melA | -
Melibiitol galactohydrolase | H2O + 1-O-β-D-glucopyranosyl-D-mannitol ⇌ D-glucitol + D-galactopyranose | intracellular | 3.2.1.22 | melA | -
3-O-alpha-D-Galactosyl-1D-myo-inositol galactohydrolase | H2O + alpha-D-galactosyl-(1->3)-1D-myo-inositol ⇌ myo-inositol + D-galactopyranose | intracellular | 3.2.1.22 | melA | -
Lactose galactohydrolase | H2O + lactose ⇌ D-galactopyranose + alpha-D-glucose | intracellular | 3.2.1.108, 3.2.1.23 | ebgA or ebgC | -
ATP:alpha-D-glucose 6-phosphotransferase | H(+) + alpha-D-glucose 6-phosphate(2-) + ADP ⇌ ATP + alpha-D-glucose | intracellular | 2.7.1.1, 2.7.1.2 | glk | -
alpha-D-Glucose 6-phosphate phosphohydrolase | H2O + alpha-D-glucose 6-phosphate(2-) ⇌ phosphate + alpha-D-glucose | intracellular | 3.1.3.9 | glk | -
UTP:D-Tagatose 6-phosphate 1-phosphotransferase | 2 H(+) + D-tagatose 1,6-bisphosphate + UDP ⇌ UTP (3-) + D-tagatofuranose 6-phosphate(2-) | intracellular | 2.7.1.11 | pfkB or pfkA | -
Galactitol-1-phosphate:NAD oxidoreductase | H(+) + NADH(2-) + D-tagatofuranose 6-phosphate(2-) ⇌ galactitol 1-phosphate + NAD(+) | intracellular | 1.1.1.-, 1.1.1.251 | gatD or MetaCyc_GD39_220172_MONOMER | -
Protein-N(pai)-phosphohistidine:sugar N(pai)-phosphotransferase | 2 H(+) + galactitol 1-phosphate + Protein histidine ⇌ galactitol + Protein N(pi)-phospho-L-histidine | intracellular | 2.7.1.69 | gatC or gatB or gatA | -
Protein-N(pai)-phosphohistidine:N-Acetyl-D-galactosamine N(pai)-phosphotransferase | 2 H(+) + Protein histidine + N-acetyl-D-galactosamine 6-phosphate ⇌ N-acetyl-D-galactosamine + Protein N(pi)-phospho-L-histidine | intracellular | 2.7.1.69 | agaV or agaW or agaE or agaF | -
Protein-N(pai)-phosphohistidine:D-Galactosamine N(pai)-phosphotransferase | 2 H(+) + D-galactosamine 6-phosphate + Protein histidine ⇌ Protein N(pi)-phospho-L-histidine + D-Chondrosamine | intracellular | 2.7.1.69 | agaF or agaC or agaD | -
ATP:D-tagatose-6-phosphate 1-phosphotransferase | H(+) + D-tagatose 1,6-bisphosphate + ADP ⇌ ATP + D-tagatofuranose 6-phosphate(2-) | intracellular | 2.7.1.11, 2.7.1.144, 2.7.1.145, 2.7.1.56 | pfkB or pfkA or MetaCyc_GD39_220178_MONOMER | -
CTP:D-Tagatose 6-phosphate 1-phosphotransferase | 2 H(+) + D-tagatose 1,6-bisphosphate + CDP ⇌ CTP(3-) + D-tagatofuranose 6-phosphate(2-) | intracellular | 2.7.1.11 | pfkB or pfkA | -
ITP:D-Tagatose 6-phosphate 1-phosphotransferase | 2 H(+) + D-tagatose 1,6-bisphosphate + IDP ⇌ ITP(3-) + D-tagatofuranose 6-phosphate(2-) | intracellular | 2.7.1.11 | pfkB or pfkA | -
R08365 | H(+) + H2O + D-galactosamine 6-phosphate ⇌ H(+) + NH4(+) + D-tagatofuranose 6-phosphate(2-) | intracellular | 3.5.99.-, 5.3.1.- | agaI | -
UDP-D-galactopyranose furanomutase | UDP-alpha-D-galactose ⇌ UDP-alpha-D-galactofuranose | intracellular | 5.4.99.9 | - | -
D-tagatose 1,6-bisphosphate D-glyceraldehyde-3-phosphate-lyase (glycerone-phosphate-forming) | D-tagatose 1,6-bisphosphate ⇌ D-glyceraldehyde 3-phosphate + glycerone phosphate | intracellular | 4.1.2.40 | gatZ or gatY or agaZ or MetaCyc_GD39_220179_MONOMER | -
2-dehydro-3-deoxy-D-galactonate-6-phosphate D-glyceraldehyde-3-phosphate-lyase (pyruvate-forming) | pyruvate + D-glyceraldehyde 3-phosphate ⇌ 6-phosphonato-2-dehydro-3-deoxy-D-galactate(3-) | intracellular | 4.1.2.21 | - | -
ATP:2-dehydro-3-deoxy-galactonokinase | H(+) + ADP + 6-phosphonato-2-dehydro-3-deoxy-D-galactate(3-) ⇌ 2-dehydro-3-deoxy-D-galactonate + ATP | intracellular | 2.7.1.58 | dgoK or MetaCyc_GD39_221814_MONOMER | -
D-Galactonate hydro-lyase | D-galactonate ⇌ 2-dehydro-3-deoxy-D-galactonate + H2O | intracellular | 4.2.1.6 | - | -
N-acetyl-D-galactosamine 6-phosphate amidohydrolase | H2O + N-acetyl-D-galactosamine 6-phosphate ⇌ acetate + D-galactosamine 6-phosphate | intracellular | 3.5.1.25 | agaA or MetaCyc_GD39_218600_MONOMER | -

Subsystem: Galactose metabolism